Pathway: Base excision repair - Francisella tularensis subsp. novicida DPG 3A-IS
KEGG pathway fty03410
Organism: Francisella tularensis subsp. novicida DPG 3A-IS (Prokaryotes > Bacteria > other Gammaproteobacteria > Francisella)
Projected from a reference pathway through KEGG orthologs, so not all of it need apply to this organism.
Class: Genetic Information Processing > Replication and repair

Base excision repair (BER) is the predominant DNA damage repair pathway for the processing of small base lesions, derived from oxidation and alkylation damages. BER is normally defined as DNA repair initiated by lesion-specific DNA glycosylases and completed by either of the two sub-pathways: short-patch BER where only one nucleotide is replaced and long-patch BER where 2-13 nucleotides are replaced. Each sub-pathway of BER relies on the formation of protein complexes that assemble at the site of the DNA lesion and facilitate repair in a coordinated fashion. This process of complex formation appears to provide an increase in specificity and efficiency to the BER pathway, thereby facilitating the maintenance of genome integrity by preventing the accumulation of highly toxic repair intermediates.

## Genes
* nth (CH70_909): endonuclease III [K10773; EC 3.2.2.-, 4.2.99.18]
* ung (CH70_443): uracil-DNA glycosylase [K03648; EC 3.2.2.27]
* CH70_927: DNA-3-methyladenine glycosylase family protein [K03652; EC 3.2.2.21]
* mutM (CH70_1455): DNA-formamidopyrimidine glycosylase [K10563; EC 3.2.2.23, 4.2.99.18]
* CH70_1374: methyladenine glycosylase family protein [K01246; EC 3.2.2.20]
* xth (CH70_1183): exodeoxyribonuclease III [K01142; EC 3.1.11.2]
* polA (CH70_309): DNA polymerase I [K02335; EC 2.7.7.7]
* recJ (CH70_1490): single-stranded-DNA-specific exonuclease RecJ [K07462; EC 3.1.-.-]
* ligA (CH70_593): DNA ligase, NAD-dependent [K01972; EC 6.5.1.2]
